Cardiolipin Biosynthesis CL(14:0/16:1(9Z)/20:1(11Z)/22:1(9Z)) (PW009224)

Organism: Saccharomyces cerevisiae S288C
Source: YMDB

Proteins:
Probable 1-acyl-sn-glycerol-3-phosphate acyltransferase (SLC1, YDL052C, P33333); Glycerol-3-phosphate O-acyltransferase 1 (GPT1, YBL011W, P32784); Glycerol-3-phosphate O-acyltransferase 2 (GPT2, YKR067W, P36148); Lysophospholipid acyltransferase (ALE1, YOR175C, Q08548); CDP-diacylglycerol--glycerol-3-phosphate 3-phosphatidyltransferase (PGS1, YCL004W, P25578); Phosphatidate cytidylyltransferase (CDS1, YBR029C, P38221); Cardiolipin synthase (CRD1, YDL142C, Q07560); Lipase 5 (TGL5, YOR081C, Q12043); Lipase 4 (TGL4, YKR089C, P36165); Phosphatidylglycerophosphatase GEP4, mitochondrial (GEP4, YHR100C, P38812); Taz1p (N1NWI7); Cld1p (N1P9W4); Mitochondrial distribution and morphology protein 35 (MDM35, YKL053C-A, O60200); Mitochondrial distribution and morphology protein 10 (MDM10, YAL010C, P18409); Maintenance of mitochondrial morphology protein 1 (MMM1, YLL006W, P41800); Mitochondrial distribution and morphology protein 34 (MDM34, YGL219C, P53083); Phosphatidate cytidylyltransferase, mitochondrial (TAM41, YGR046W, P53230); Protein UPS1, mitochondrial (UPS1, YLR193C, Q05776); Lysophosphatidic acid:oleoyl-CoA acyltransferase 1 (LOA1, YPR139C, Q06508); Mitochondrial distribution and morphology protein 12 (MDM12, YOL009C, Q92328)

Metabolites:
Coenzyme A; Glycerol 3-phosphate; Pyrophosphate; LPA(16:0/0:0); Cytidine triphosphate; Palmityl-CoA; Dihydroxyacetone phosphate; Cytidine monophosphate; NADPH; NADP; hexadec-2-enoyl-CoA; palmitoyl-CoA; hydron; water; phosphate; PA(14:0/16:1(9Z)); PA(16:0/16:1(9Z)); CL(14:0/16:1(9Z)/20:1(11Z)/22:1(9Z)); 1-MLCL(0:0/16:0/16:0/16:0); 2-MLCL(16:0/16:0/16:0/0:0); CDP-DG(14:0/16:1(9Z)); CDP-DG(20:1(11Z)/22:1(9Z)); PGP(14:0/16:1(9Z)); PG(14:0/16:1(9Z)); Glycerone phosphate

Reactions of these enzymes among the pathway's metabolites:
1. PA(14:0/16:1(9Z)) + Hydrogen Ion + Cytidine triphosphate => Pyrophosphate + CDP-DG(14:0/16:1(9Z)); enzyme: Phosphatidate cytidylyltransferase (CDS1), Phosphatidate cytidylyltransferase, mitochondrial (TAM41)
2. CDP-DG(14:0/16:1(9Z)) + Glycerol 3-phosphate => PGP(14:0/16:1(9Z)) + Hydrogen Ion + Cytidine monophosphate; enzyme: CDP-diacylglycerol--glycerol-3-phosphate 3-phosphatidyltransferase (PGS1)
3. PGP(14:0/16:1(9Z)) + Water => Phosphate + PG(14:0/16:1(9Z)); enzyme: Phosphatidylglycerophosphatase GEP4, mitochondrial (GEP4)
4. PG(14:0/16:1(9Z)) + CDP-DG(20:1(11Z)/22:1(9Z)) => Cytidine monophosphate + Hydrogen Ion + CL(14:0/16:1(9Z)/20:1(11Z)/22:1(9Z)); enzyme: Cardiolipin synthase (CRD1)
5. CL(14:0/16:1(9Z)/20:1(11Z)/22:1(9Z)) => 1-MLCL(0:0/16:0/16:0/16:0); enzyme: Cld1p (N1P9W4)
6. 2-MLCL(16:0/16:0/16:0/0:0) => CL(14:0/16:1(9Z)/20:1(11Z)/22:1(9Z)); enzyme: Taz1p (N1NWI7)